# Cardiolipin Biosynthesis CL(a-13:0/a-13:0/i-22:0/a-17:0) (SMP0043934, PW044838)

Organism: Homo sapiens
Category: Disease

## Summary
Cardiolipin (CL) is an important component of the inner mitochondrial membrane where it constitutes about 20% of the total lipid composition. It is essential for the optimal function of numerous enzymes that are involved in mitochondrial energy metabolism. (Wikipedia) Cardiolipin biosynthesis occurs mainly in the mitochondria, but there also exists an alternative synthesis route for CDP-diacylglycerol that takes place in the endoplasmic reticulum. This second route may supplement this pathway. All membrane-localized enzymes are coloured dark green in the image. First, dihydroxyacetone phosphate (or glycerone phosphate) from glycolysis is used by the cytosolic enzyme glycerol-3-phosphate dehydrogenase [NAD(+)] to synthesize sn-glycerol 3-phosphate. Second, the mitochondrial outer membrane enzyme glycerol-3-phosphate acyltransferase esterifies an acyl-group to the sn-1 position of sn-glycerol 3-phosphate to form 1-acyl-sn-glycerol 3-phosphate (lysophosphatidic acid or LPA). Third, the enzyme 1-acyl-sn-glycerol-3-phosphate acyltransferase converts LPA into phosphatidic acid (PA or 1,2-diacyl-sn-glycerol 3-phosphate) by esterifying an acyl-group to the sn-2 position of the glycerol backbone. PA is then transferred to the inner mitochondrial membrane to continue cardiolipin synthesis. Fourth, magnesium-dependent phosphatidate cytidylyltransferase catalyzes the conversion of PA into CDP-diacylglycerol. Fifth, CDP-diacylglycerol--glycerol-3-phosphate 3-phosphatidyltransferase synthesizes phosphatidylglycerophosphate (PGP). Sixth, phosphatidylglycerophosphatase and protein-tyrosine phosphatase dephosphorylates PGP to form phosphatidylglycerol (PG). Last, cardiolipin synthase catalyzes the synthesis of cardiolipin by transferring a phosphatidyl group from a second CDP-diacylglycerol to PG. It requires a divalent metal cation cofactor. Newly synthesized cardiolipins undergo remodeling, a process carried out by the enzyme tafazzin. A mutated tafazzin gene disrupts this post-synthetic remodeling and causes Barth syndrome (BTHS), an X-linked human disease (PMID: 16973164). BTHS patients seem to lack acyl specificity and consequently, many potential cardiolipin species can exist (PMID: 16226238).

## Reactions
1. NADH + Dihydroxyacetone phosphate + Hydrogen Ion => NAD + Glycerol 3-phosphate; enzyme: Glycerol-3-phosphate dehydrogenase [NAD(+)], cytoplasmic (GPD1)
2. Anteisotridecanoyl-CoA + Glycerol 3-phosphate => Coenzyme A + LPA(a-13:0/0:0); enzyme: Glycerol-3-phosphate acyltransferase 1, mitochondrial (GPAM)
3. Anteisotridecanoyl-CoA + LPA(a-13:0/0:0) => Coenzyme A + PA(a-13:0/a-13:0); enzyme: 1-acyl-sn-glycerol-3-phosphate acyltransferase epsilon (AGPAT5)
4. Cytidine triphosphate + PA(a-13:0/a-13:0) => CDP-DG(a-13:0/a-13:0) + Pyrophosphate; enzyme: Phosphatidate cytidylyltransferase 2 (CDS2); EC 2.7.7.41
5. CDP-DG(a-13:0/a-13:0) + Glycerol 3-phosphate => Cytidine monophosphate + PGP(a-13:0/a-13:0); enzyme: CDP-diacylglycerol--glycerol-3-phosphate 3-phosphatidyltransferase, mitochondrial (PGS1); EC 2.7.8.5
6. Water + PGP(a-13:0/a-13:0) => Phosphate + PG(a-13:0/a-13:0); enzyme: Phosphatidylglycerophosphatase and protein-tyrosine phosphatase 1 (PTPMT1)
7. CDP-DG(i-22:0/a-17:0) + PG(a-13:0/a-13:0) => Cytidine monophosphate + CL(a-13:0/a-13:0/i-22:0/a-17:0); enzyme: Cardiolipin synthase (CRLS1)

## Linked pathways
Glycolysis via Dihydroxyacetone phosphate

## Proteins
Phosphatidate cytidylyltransferase 2 (CDS2, O95674); Cardiolipin synthase (CRLS1, Q9UJA2); CDP-diacylglycerol--glycerol-3-phosphate 3-phosphatidyltransferase, mitochondrial (PGS1, Q32NB8); Glycerol-3-phosphate acyltransferase 1, mitochondrial (GPAM, Q9HCL2); Glycerol-3-phosphate dehydrogenase [NAD(+)], cytoplasmic (GPD1, P21695); Phosphatidylglycerophosphatase and protein-tyrosine phosphatase 1 (PTPMT1, Q8WUK0); 1-acyl-sn-glycerol-3-phosphate acyltransferase epsilon (AGPAT5, Q9NUQ2)

## Metabolites
Anteisotridecanoyl-CoA; CDP-DG(a-13:0/a-13:0); CDP-DG(i-22:0/a-17:0); CL(a-13:0/a-13:0/i-22:0/a-17:0); Coenzyme A; Cytidine monophosphate; Cytidine triphosphate; Dihydroxyacetone phosphate; Glycerol 3-phosphate; Hydrogen Ion; LPA(a-13:0/0:0); NAD; NADH; PA(a-13:0/a-13:0); PG(a-13:0/a-13:0); PGP(a-13:0/a-13:0); Phosphate; Pyrophosphate; Water

## References
PMID 16678169, PMID 21173190, PMID 22409430, PMID 18238778, PMID 16460752, PMID 24549054, PMID 7772607, PMID 14702039, PMID 17974005